Metabolic pathways - Theropithecus gelada (gelada) (part 10 of 14)
KEGG pathway tge01100
Organism: Theropithecus gelada (gelada) (Eukaryotes > Animals > Mammals > Primates)
Derived from the reference map by orthology, which does not show that the pathway is active here.

Further reactions
- Pyridoxal phosphate <=> Pyridoxamine phosphate. Pyridoxamine phosphate + H2O + Oxygen <=> Pyridoxal phosphate + Ammonia + Hydrogen peroxide (R00277, EC 1.4.3.5). Catalysed by pyridoxamine 5'-phosphate oxidase: PNPO.
- Pyridoxamine phosphate <=> Pyridoxamine. ATP + Pyridoxamine <=> ADP + Pyridoxamine phosphate (R02493, EC 2.7.1.35). Catalysed by pyridoxine kinase: PDXK.
- Pyridoxamine phosphate <=> Pyridoxamine. Pyridoxamine + Orthophosphate <=> Pyridoxamine phosphate + H2O (R02494, EC 3.1.3.74). Catalysed by pyridoxal phosphatase: PDXP; pyridoxal phosphate phosphatase PHOSPHO2: PHOSPHO2.
- D-Gluconic acid <=> D-Glucono-1,5-lactone. D-Glucono-1,5-lactone + H2O <=> D-Gluconic acid (R01519, EC 3.1.1.17). Catalysed by gluconolactonase: RGN.
- D-Gluconic acid <=> 6-Phospho-D-gluconate. ATP + D-Gluconic acid <=> ADP + 6-Phospho-D-gluconate (R01737, EC 2.7.1.12). Catalysed by gluconokinase: IDNK (112608106).
- Tryptamine <=> Indole-3-acetaldehyde. Tryptamine + H2O + Oxygen <=> Indole-3-acetaldehyde + Ammonia + Hydrogen peroxide (R02173, EC 1.4.3.22, 1.4.3.4). Catalysed by monoamine oxidase: MAOA, MAOB; diamine oxidase: AOC1 (112620088).
- Tryptamine <=> N-Methyltryptamine. S-Adenosyl-L-methionine + Tryptamine <=> S-Adenosyl-L-homocysteine + N-Methyltryptamine (R02174, EC 2.1.1.49). Catalysed by methyltransferase: INMT (112620035).
- Pregnenolone <=> 3beta-Hydroxypregn-5-en-20-one sulfate. Pregnenolone + Sulfate <=> 3beta-Hydroxypregn-5-en-20-one sulfate + H2O (R08942, EC 3.1.6.2). Catalysed by steryl-sulfatase: STS.
- Pregnenolone <=> 3beta-Hydroxypregn-5-en-20-one sulfate. Pregnenolone + 3'-Phosphoadenylyl sulfate <=> 3beta-Hydroxypregn-5-en-20-one sulfate + Adenosine 3',5'-bisphosphate (R08978, EC 2.8.2.2). Catalysed by alcohol sulfotransferase: SULT2B1.
- 17alpha-Hydroxyprogesterone <=> Androstenedione. 17alpha-Hydroxyprogesterone + [Reduced NADPH---hemoprotein reductase] + Oxygen <=> Androstenedione + Acetate + [Oxidized NADPH---hemoprotein reductase] + H2O (R08518, EC 1.14.14.32). Catalysed by steroid 17alpha-monooxygenase / 17alpha-hydroxyprogesterone deacetylase: CYP17A1.
- Androstenedione <=> 11beta-Hydroxyandrost-4-ene-3,17-dione. 2 Reduced adrenal ferredoxin + Androstenedione + Oxygen + 2 H+ <=> 11beta-Hydroxyandrost-4-ene-3,17-dione + 2 Oxidized adrenal ferredoxin + H2O (R02725, EC 1.14.15.4). Catalysed by steroid 11beta-monooxygenase: 112630213, 112630247.
- 11beta-Hydroxyandrost-4-ene-3,17-dione <=> Adrenosterone. 11beta-Hydroxyandrost-4-ene-3,17-dione + NADP+ <=> Adrenosterone + NADPH + H+ (R04758, EC 1.1.1.146). Catalysed by corticosteroid 11-beta-dehydrogenase isozyme 1: HSD11B1, HSD11B1L.
- Androstenedione <=> 5alpha-Androstane-3,17-dione. 5alpha-Androstane-3,17-dione + NADP+ <=> Androstenedione + NADPH + H+ (R10242, EC 1.3.1.22). Catalysed by 3-oxo-5-alpha-steroid 4-dehydrogenase 1: SRD5A1; 3-oxo-5-alpha-steroid 4-dehydrogenase 2: SRD5A2; 3-oxo-5-alpha-steroid 4-dehydrogenase 3 / polyprenol reductase: SRD5A3.
- 5alpha-Androstane-3,17-dione <=> Dihydrotestosterone. 5alpha-Androstane-3,17-dione + NADPH + H+ <=> Dihydrotestosterone + NADP+ (R13220, EC 1.1.1.51, 1.1.1.64). Catalysed by aldo-keto reductase family 1 member C3: 112631307, AKR1C8; testosterone 17beta-dehydrogenase (NADP+): HSD17B3.
- 5alpha-Androstane-3,17-dione <=> Dihydrotestosterone. 5alpha-Androstane-3,17-dione + NADH + H+ <=> Dihydrotestosterone + NAD+ (R13221, EC 1.1.1.51). Catalysed by aldo-keto reductase family 1 member C3: 112631307, AKR1C8.
- Androsterone <=> 5alpha-Androstane-3,17-dione. Androsterone + NAD+ <=> 5alpha-Androstane-3,17-dione + NADH + H+ (R02476, EC 1.1.1.239, 1.1.1.357, 1.1.1.50, 1.1.1.-). Catalysed by 3alpha-hydroxysteroid 3-dehydrogenase / chlordecone reductase: 112631314; 17beta-estradiol 17-dehydrogenase / all-trans-retinol dehydrogenase (NAD+) / 3alpha(17beta)-hydroxysteroid dehydrogenase (NAD+): HSD17B6; 11-cis-retinol dehydrogenase / 3alpha-hydroxysteroid dehydrogenase: RDH5; retinol dehydrogenase / 3alpha-hydroxysteroid dehydrogenase: DHRS9.
- Androsterone <=> 5alpha-Androstane-3,17-dione. Androsterone + NADP+ <=> 5alpha-Androstane-3,17-dione + NADPH + H+ (R02477, EC 1.1.1.357, 1.1.1.50). Catalysed by 3alpha-hydroxysteroid 3-dehydrogenase / chlordecone reductase: 112631314.
- Androsterone <=> Androsterone glucuronide. Androsterone + UDP-glucuronate <=> Androsterone glucuronide + UDP (R02478, EC 2.4.1.17). Catalysed by glucuronosyltransferase: 112614480, 112614481, 112615319, 112624278, 112624279, 112624280, 112624281, 112624282, UGT2B4, UGT2A3, 112624646, 112624786, 112624823, UGT1A6.
- Progesterone <=> 20alpha-Hydroxy-4-pregnen-3-one. 20alpha-Hydroxy-4-pregnen-3-one + NAD+ <=> Progesterone + NADH + H+ (R02207, EC 1.1.1.149). Catalysed by 20alpha/3alpha-hydroxysteroid dehydrogenase / dihydrodiol dehydrogenase: 112631308, 112631309.
- Progesterone <=> 20alpha-Hydroxy-4-pregnen-3-one. 20alpha-Hydroxy-4-pregnen-3-one + NADP+ <=> Progesterone + NADPH + H+ (R02209, EC 1.1.1.149). Catalysed by 20alpha/3alpha-hydroxysteroid dehydrogenase / dihydrodiol dehydrogenase: 112631308, 112631309.
- Progesterone <=> 5beta-Pregnane-3,20-dione. 5beta-Pregnane-3,20-dione + Acceptor <=> Progesterone + Reduced acceptor (R02215, EC 1.3.99.6). Catalysed by 3-oxo-5-beta-steroid 4-dehydrogenase: AKR1D1.
- 5beta-Pregnane-3,20-dione <=> Pregnanolone. Pregnanolone + NAD+ <=> 5beta-Pregnane-3,20-dione + NADH + H+ (R04845, EC 1.1.1.50). Catalysed by 3alpha-hydroxysteroid 3-dehydrogenase / chlordecone reductase: 112631314.
- 5beta-Pregnane-3,20-dione <=> Pregnanolone. Pregnanolone + NADP+ <=> 5beta-Pregnane-3,20-dione + NADPH + H+ (R04846, EC 1.1.1.50). Catalysed by 3alpha-hydroxysteroid 3-dehydrogenase / chlordecone reductase: 112631314.
- Progesterone <=> 11beta-Hydroxyprogesterone. Progesterone + 2 Reduced ferredoxin + Oxygen + 2 H+ <=> 11beta-Hydroxyprogesterone + 2 Oxidized ferredoxin + H2O (R02218, EC 1.14.15.4). Catalysed by steroid 11beta-monooxygenase: 112630213, 112630247.
- 11beta-Hydroxyprogesterone <=> Corticosterone. 11beta-Hydroxyprogesterone + [Reduced NADPH---hemoprotein reductase] + Oxygen <=> Corticosterone + [Oxidized NADPH---hemoprotein reductase] + H2O (R03849, EC 1.14.14.16). Catalysed by steroid 21-monooxygenase: 112622250.
- Progesterone <=> 5beta-Pregnane-3,20-dione. Progesterone + NADPH + H+ <=> 5beta-Pregnane-3,20-dione + NADP+ (R02219, EC 1.3.1.3). Catalysed by 3-oxo-5-beta-steroid 4-dehydrogenase: AKR1D1.
- Dehydroepiandrosterone <=> Dehydroepiandrosterone sulfate. Dehydroepiandrosterone sulfate + H2O <=> Dehydroepiandrosterone + Sulfate (R03404, EC 3.1.6.2). Catalysed by steryl-sulfatase: STS.
- Dehydroepiandrosterone <=> Dehydroepiandrosterone sulfate. 3'-Phosphoadenylyl sulfate + Dehydroepiandrosterone <=> Adenosine 3',5'-bisphosphate + Dehydroepiandrosterone sulfate (R03405, EC 2.8.2.2). Catalysed by alcohol sulfotransferase: SULT2B1.
- Estrone <=> Estrone 3-sulfate. 3'-Phosphoadenylyl sulfate + Estrone <=> Adenosine 3',5'-bisphosphate + Estrone 3-sulfate (R02350, EC 2.8.2.4). Catalysed by estrone sulfotransferase: SULT1E1 (112624802).
- Estrone <=> Estradiol-17beta. Estradiol-17beta + NAD+ <=> Estrone + NADH + H+ (R02352, EC 1.1.1.51, 1.1.1.62). Catalysed by 17beta-estradiol 17-dehydrogenase: HSD17B1 (112610255); aldo-keto reductase family 1 member C3: 112631307, AKR1C8; 17beta-estradiol 17-dehydrogenase / very-long-chain 3-oxoacyl-CoA reductase: HSD17B12 (112607175); 17beta-estradiol 17-dehydrogenase / 3alpha(17beta)-hydroxysteroid dehydrogenase (NAD+): HSD17B2; 17beta-estradiol 17-dehydrogenase / all-trans-retinol dehydrogenase (NAD+) / 3alpha(17beta)-hydroxysteroid dehydrogenase (NAD+): HSD17B6; 17beta-estradiol 17-dehydrogenase / 3alpha(17beta)-hydroxysteroid dehydrogenase (NAD+) / 3-oxoacyl-[acyl-carrier protein] reductase alpha subunit: HSD17B8.
- Estradiol-17beta <=> 19-Oxotestosterone. 19-Oxotestosterone + Oxygen + [Reduced NADPH---hemoprotein reductase] <=> Estradiol-17beta + Formate + [Oxidized NADPH---hemoprotein reductase] + H2O (R03087, EC 1.14.14.14). Catalysed by aromatase: CYP19A1.
- 19-Oxotestosterone <=> 19-Hydroxytestosterone. 19-Hydroxytestosterone + [Reduced NADPH---hemoprotein reductase] + Oxygen <=> 19-Oxotestosterone + [Oxidized NADPH---hemoprotein reductase] + 2 H2O (R04761, EC 1.14.14.14). Catalysed by aromatase: CYP19A1.
- 19-Hydroxytestosterone <=> Testosterone. Testosterone + [Reduced NADPH---hemoprotein reductase] + Oxygen <=> 19-Hydroxytestosterone + [Oxidized NADPH---hemoprotein reductase] + H2O (R02501, EC 1.14.14.14). Catalysed by aromatase: CYP19A1.
- Testosterone <=> Androstenediol. Testosterone + H+ + NADH <=> Androstenediol + NAD+ (R02499, EC 1.1.1.145, 5.3.3.1). Catalysed by 3beta-hydroxy-Delta5-steroid dehydrogenase / steroid Delta-isomerase: 112624233, HSD3B2.
- Androstenediol <=> Dehydroepiandrosterone. Androstenediol + NAD+ <=> Dehydroepiandrosterone + NADH + H+ (R03406, EC 1.1.1.51). Catalysed by aldo-keto reductase family 1 member C3: 112631307, AKR1C8.
- Androstenediol <=> Dehydroepiandrosterone. Androstenediol + NADP+ <=> Dehydroepiandrosterone + NADPH + H+ (R03407, EC 1.1.1.51). Catalysed by aldo-keto reductase family 1 member C3: 112631307, AKR1C8.
- Estradiol-17beta <=> Estriol. Estradiol-17beta + H+ + Oxygen + NADPH <=> Estriol + NADP+ + H2O (R03089, EC 1.14.14.1). Catalysed by cytochrome P450 family 1 subfamily A1: CYP1A1.
- Estriol <=> 16alpha-Hydroxyestrone. Estriol + NAD+ <=> 16alpha-Hydroxyestrone + NADH + H+ (R04681, EC 1.1.1.62). Catalysed by 17beta-estradiol 17-dehydrogenase: HSD17B1; 17beta-estradiol 17-dehydrogenase / very-long-chain 3-oxoacyl-CoA reductase: HSD17B12; 17beta-estradiol 17-dehydrogenase / 3alpha(17beta)-hydroxysteroid dehydrogenase (NAD+): HSD17B2; 17beta-estradiol 17-dehydrogenase / all-trans-retinol dehydrogenase (NAD+) / 3alpha(17beta)-hydroxysteroid dehydrogenase (NAD+): HSD17B6; 17beta-estradiol 17-dehydrogenase / 3alpha(17beta)-hydroxysteroid dehydrogenase (NAD+) / 3-oxoacyl-[acyl-carrier protein] reductase alpha subunit: HSD17B8.
- Estriol <=> 16alpha-Hydroxyestrone. Estriol + NADP+ <=> 16alpha-Hydroxyestrone + NADPH + H+ (R04682, EC 1.1.1.62). Catalysed by 17beta-estradiol 17-dehydrogenase: HSD17B1; 17beta-estradiol 17-dehydrogenase / very-long-chain 3-oxoacyl-CoA reductase: HSD17B12; 17beta-estradiol 17-dehydrogenase / 3alpha(17beta)-hydroxysteroid dehydrogenase (NAD+): HSD17B2; 17beta-estradiol 17-dehydrogenase / all-trans-retinol dehydrogenase (NAD+) / 3alpha(17beta)-hydroxysteroid dehydrogenase (NAD+): HSD17B6; 17beta-estradiol 17-dehydrogenase / 3alpha(17beta)-hydroxysteroid dehydrogenase (NAD+) / 3-oxoacyl-[acyl-carrier protein] reductase alpha subunit: HSD17B8.
- Estrone <=> Estradiol-17beta. Estradiol-17beta + NADP+ <=> Estrone + NADPH + H+ (R02353, EC 1.1.1.51, 1.1.1.62). Catalysed by 17beta-estradiol 17-dehydrogenase: HSD17B1; aldo-keto reductase family 1 member C3: 112631307, AKR1C8; 17beta-estradiol 17-dehydrogenase / very-long-chain 3-oxoacyl-CoA reductase: HSD17B12; 17beta-estradiol 17-dehydrogenase / 3alpha(17beta)-hydroxysteroid dehydrogenase (NAD+): HSD17B2; 17beta-estradiol 17-dehydrogenase / all-trans-retinol dehydrogenase (NAD+) / 3alpha(17beta)-hydroxysteroid dehydrogenase (NAD+): HSD17B6; 17beta-estradiol 17-dehydrogenase / 3alpha(17beta)-hydroxysteroid dehydrogenase (NAD+) / 3-oxoacyl-[acyl-carrier protein] reductase alpha subunit: HSD17B8.
- Estrone <=> 16alpha-Hydroxyestrone. Estrone + H+ + Oxygen + NADPH <=> 16alpha-Hydroxyestrone + NADP+ + H2O (R02356, EC 1.14.14.1, 1.14.14.-). Catalysed by cytochrome P450 family 3 subfamily A4: CYP3A4; cytochrome P450 family 3 subfamily A5: 112621194.
- Thymine <=> Thymidine. Thymidine + Orthophosphate <=> Thymine + 2-Deoxy-D-ribose 1-phosphate (R01570, EC 2.4.2.4). Catalysed by thymidine phosphorylase: TYMP (112632812).
- Thymidine <=> dTMP. ATP + Thymidine <=> ADP + dTMP (R01567, EC 2.7.1.21). Catalysed by thymidine kinase: TK1 (112610154), TK2 (112614008).
- dTMP <=> dTDP. dTDP + H2O <=> dTMP + Orthophosphate (R02092, EC 3.6.1.5). Catalysed by apyrase: ENTPD8, ENTPD3, ENTPD1.
- dTDP <=> dTTP. dTTP + H2O <=> dTDP + Orthophosphate (R02095, EC 3.6.1.5). Catalysed by apyrase: ENTPD8, ENTPD3, ENTPD1.
- dTTP <=> dTMP. dTTP + H2O <=> dTMP + Diphosphate (R11323, EC 3.6.1.9, 3.6.1.-). Catalysed by ectonucleotide pyrophosphatase/phosphodiesterase family member 1/3: ENPP3, ENPP1; putative bifunctional nucleoside triphosphate pyrophosphatase / methyltransferase: ASMTL.
- Thymidine <=> dTMP. dTMP + H2O <=> Thymidine + Orthophosphate (R01569, EC 3.1.3.5, 3.1.3.89). Catalysed by 5'-nucleotidase: NT5C1B, NT5C1A, NT5M, NT5C, NT5C2; 5'-deoxynucleotidase: HDDC2; 5'-nucleotidase: NT5E.
- iGb3-Cer + UDP-N-acetyl-D-galactosamine <=> iGb4-Cer. UDP-N-acetyl-D-galactosamine + iGb3-Cer <=> UDP + iGb4-Cer (R11321, EC 2.4.1.79). Catalysed by galactosylgalactosylglucosylceramide beta-D-acetylgalactosaminyltransferase: B3GALNT1.
- iGb4-Cer + UDP-N-acetyl-D-galactosamine <=> (Gal)2 (GalNAc)2 (Glc)1 (Cer)1. UDP-N-acetyl-D-galactosamine + iGb4-Cer <=> UDP + G02977 (R11322, EC 2.4.1.88). Catalysed by globoside alpha-N-acetylgalactosaminyltransferase: GBGT1 (112607917).
- Thomsen-Friedenreich antigen <=> Sialyl T antigen. CMP-N-acetylneuraminate + Thomsen-Friedenreich antigen <=> CMP + Sialyl T antigen (R05913, EC 2.4.3.4). Catalysed by beta-galactoside alpha-2,3-sialyltransferase (sialyltransferase 4A): ST3GAL1 (112630265); beta-galactoside alpha-2,3-sialyltransferase (sialyltransferase 4B): ST3GAL2 (112614575).
- Sialyl T antigen <=> (Gal)1 (GalNAc)1 (Neu5Ac)2 (Ser/Thr)1. CMP-N-acetylneuraminate + Sialyl T antigen <=> CMP + G00027 (R05914, EC 2.4.3.3, 2.4.3.7). Catalysed by N-acetylgalactosaminide alpha-2,6-sialyltransferase (sialyltransferase 7C): ST6GALNAC3 (112627356); N-acetylgalactosaminide alpha-2,6-sialyltransferase (sialyltransferase 7D): ST6GALNAC4 (112608484); alpha-N-acetylgalactosaminide alpha-2,6-sialyltransferase (sialyltransferase 7A): ST6GALNAC1 (112609345); alpha-N-acetylgalactosaminide alpha-2,6-sialyltransferase (sialyltransferase 7B): ST6GALNAC2 (112609123).
- (GalNAc)1 (GlcNAc)1 (Ser/Thr)1 <=> (Gal)1 (GalNAc)1 (GlcNAc)1 (Ser/Thr)1. UDP-D-galactose + G00031 <=> UDP + G00032 (R07628, EC 2.4.1.-). Catalysed by beta-1,4-galactosyltransferase 5: B4GALT5.
- Biotin <=> Biotinyl-5'-AMP. ATP + Biotin <=> Diphosphate + Biotinyl-5'-AMP (R01074, EC 6.3.4.10, 6.3.4.11, 6.3.4.15, 6.3.4.9). Catalysed by biotin---protein ligase: HLCS (112621212).
- Biotinyl-5'-AMP <=> Holo-[carboxylase]. Biotinyl-5'-AMP + Apo-[carboxylase] <=> AMP + Holo-[carboxylase] (R05145, EC 6.3.4.10, 6.3.4.11, 6.3.4.15, 6.3.4.9). Catalysed by biotin---protein ligase: HLCS.
- HCO3- <=> CO2. HCO3- + H+ <=> CO2 + H2O (R10092, EC 4.2.1.1). Catalysed by carbonic anhydrase: CA9 (112608465), CA5A (112614325), CA7 (112614738), CA5B (112615834), CA14 (112618124), CA12 (112627671), CA3 (112629908), CA8 (112630027), CA1 (112630240), CA13 (112630347), CA6 (112635179); carbonic anhydrase 2: CA2 (112630001); carbonic anhydrase 4: CA4 (112609079).
- Starch <=> alpha-D-Glucose. Starch + H2O <=> D-Glucose + Starch (R01790, EC 3.2.1.3). Catalysed by maltase-glucoamylase: MGAM2, MGAM.
- Starch <=> Dextrin. Starch <=> Dextrin + Maltose (R02112, EC 3.2.1.1). Catalysed by alpha-amylase: 112607926, 112607935.
- Maltodextrin <=> Maltose. Maltodextrin + H2O <=> Maltose (R11262, EC 3.2.1.1). Catalysed by alpha-amylase: 112607926, 112607935.
- Maltose <=> D-Glucose. Maltose + H2O <=> 2 D-Glucose (R00028, EC 3.2.1.20). Catalysed by maltase-glucoamylase: MGAM2, MGAM; lysosomal alpha-glucosidase: GAA; neutral alpha-glucosidase C: GANC.
- S-Adenosyl-L-homocysteine <=> S-Adenosyl-L-methionine. S-Adenosyl-L-methionine + Glycine <=> S-Adenosyl-L-homocysteine + Sarcosine (R00367, EC 2.1.1.20). Catalysed by glycine N-methyltransferase: GNMT (112622332).
- 6-Pyruvoyltetrahydropterin <=> 6-Lactoyl-5,6,7,8-tetrahydropterin. 6-Lactoyl-5,6,7,8-tetrahydropterin + NADP+ <=> 6-Pyruvoyltetrahydropterin + NADPH + H+ (R04285, EC 1.1.1.184, 1.1.1.21). Catalysed by aldehyde reductase: 112620015, AKR1B1, 112621549, 112621550, 112621830, 112621838; carbonyl reductase 1: 112620389.
- 6-Lactoyl-5,6,7,8-tetrahydropterin <=> Tetrahydrobiopterin. Tetrahydrobiopterin + NADP+ <=> 6-Lactoyl-5,6,7,8-tetrahydropterin + NADPH + H+ (R01813, EC 1.1.1.153). Catalysed by sepiapterin reductase: SPR.
- Tetrahydrobiopterin <=> Dihydrobiopterin. Dihydrobiopterin + NADH + H+ <=> Tetrahydrobiopterin + NAD+ (R01793, EC 1.5.1.34). Catalysed by dihydropteridine reductase: QDPR (112624456).
- 7,8-Dihydrobiopterin <=> Sepiapterin. 7,8-Dihydrobiopterin + NADP+ <=> Sepiapterin + NADPH + H+ (R02975, EC 1.1.1.153, 1.1.1.184). Catalysed by sepiapterin reductase: SPR; carbonyl reductase 1: 112620389.
- Tetrahydrobiopterin <=> Dihydrobiopterin. Dihydrobiopterin + NADPH + H+ <=> Tetrahydrobiopterin + NADP+ (R01794, EC 1.5.1.34). Catalysed by dihydropteridine reductase: QDPR.
- Tetrahydrobiopterin <=> 4a-Hydroxytetrahydrobiopterin. L-Phenylalanine + Tetrahydrobiopterin + Oxygen <=> L-Tyrosine + 4a-Hydroxytetrahydrobiopterin (R07211, EC 1.14.16.1). Catalysed by phenylalanine-4-hydroxylase: PAH.
- 4a-Hydroxytetrahydrobiopterin <=> Dihydrobiopterin. 4a-Hydroxytetrahydrobiopterin <=> Dihydrobiopterin + H2O (R04734, EC 4.2.1.96). Catalysed by 4a-hydroxytetrahydrobiopterin dehydratase: PCBD2 (112626249), PCBD1 (112632092).
- Tetrahydrobiopterin <=> 4a-Hydroxytetrahydrobiopterin. L-Tyrosine + Tetrahydrobiopterin + Oxygen <=> 3,4-Dihydroxy-L-phenylalanine + 4a-Hydroxytetrahydrobiopterin (R07212, EC 1.14.16.2). Catalysed by tyrosine 3-monooxygenase: TH.
- Tetrahydrobiopterin <=> 4a-Hydroxytetrahydrobiopterin. L-Tryptophan + Tetrahydrobiopterin + Oxygen <=> 5-Hydroxy-L-tryptophan + 4a-Hydroxytetrahydrobiopterin (R07213, EC 1.14.16.4). Catalysed by tryptophan 5-monooxygenase: TPH1, TPH2.
- Tetrahydrobiopterin <=> 6-(1'-Hydroxy-2'-oxopropyl)-tetrahydropterin. Tetrahydrobiopterin + NADP+ <=> 6-(1'-Hydroxy-2'-oxopropyl)-tetrahydropterin + NADPH + H+ (R11764, EC 1.1.1.21). Catalysed by aldehyde reductase: 112620015, AKR1B1, 112621549, 112621550, 112621830, 112621838.
- 6-(1'-Hydroxy-2'-oxopropyl)-tetrahydropterin <=> 6-Pyruvoyltetrahydropterin. 6-(1'-Hydroxy-2'-oxopropyl)-tetrahydropterin + NADP+ <=> 6-Pyruvoyltetrahydropterin + NADPH + H+ (R11763, EC 1.1.1.153, 1.1.1.213). Catalysed by sepiapterin reductase: SPR; aldo-keto reductase family 1 member C3: 112631307, AKR1C8.
- Tetrahydrobiopterin <=> 7,8-Dihydrobiopterin. Tetrahydrobiopterin + NADP+ <=> 7,8-Dihydrobiopterin + NADPH + H+ (R11765, EC 1.5.1.3). Catalysed by dihydrofolate reductase: DHFR2, DHFR, 112627657.
- Naringenin <=> Naringenin 7-O-beta-D-glucoside. Naringenin 7-O-beta-D-glucoside + H2O <=> Naringenin + beta-D-Glucose (R13081, EC 3.2.1.21). Catalysed by beta-glucosidase: 112624661.
- N-Acetylneuraminate <=> N-Acetyl-D-mannosamine. N-Acetylneuraminate <=> N-Acetyl-D-mannosamine + Pyruvate (R01811, EC 4.1.3.3). Catalysed by N-acetylneuraminate lyase: NPL (112627555).
- Tyramine <=> 4-Hydroxyphenylacetaldehyde. Tyramine + H2O + Oxygen <=> 4-Hydroxyphenylacetaldehyde + Ammonia + Hydrogen peroxide (R02382, EC 1.4.3.21, 1.4.3.4). Catalysed by monoamine oxidase: MAOA, MAOB; primary-amine oxidase: AOC2, 112616946, AOC3.
- Very-long-chain acyl-CoA <=> Very-long-chain trans-2,3-dehydroacyl-CoA. Very-long-chain acyl-CoA + NADP+ <=> Very-long-chain trans-2,3-dehydroacyl-CoA + NADPH + H+ (R10828, EC 1.3.1.93). Catalysed by very-long-chain enoyl-CoA reductase: TECR (112613496).
- 1,3-Diaminopropane <=> 3-Aminopropanal. 1,3-Diaminopropane + Oxygen + H2O <=> 3-Aminopropanal + Ammonia + Hydrogen peroxide (R03139, EC 1.4.3.21). Catalysed by primary-amine oxidase: AOC2, 112616946, AOC3.
- (S)-4-Hydroxymandelonitrile <=> Dhurrin. Dhurrin + H2O <=> (S)-4-Hydroxymandelonitrile + beta-D-Glucose (R10035, EC 3.2.1.21). Catalysed by beta-glucosidase: 112624661.
- Sphinganine <=> Sphinganine 1-phosphate. ATP + Sphinganine <=> ADP + Sphinganine 1-phosphate (R02976, EC 2.7.1.91). Catalysed by sphingosine kinase: SPHK1, SPHK2.
- Sphinganine 1-phosphate <=> Ethanolamine phosphate. Sphinganine 1-phosphate <=> Ethanolamine phosphate + Hexadecanal (R02464, EC 4.1.2.27). Catalysed by sphinganine-1-phosphate aldolase: SGPL1.
- Ethanolamine phosphate <=> Acetaldehyde. Ethanolamine phosphate + H2O <=> Acetaldehyde + Ammonia + Orthophosphate (R00748, EC 4.2.3.2). Catalysed by ethanolamine-phosphate phospho-lyase: ETNPPL (112624659).
- Sphinganine <=> Dihydroceramide. Dihydroceramide + H2O <=> Fatty acid + Sphinganine (R06518, EC 3.5.1.23). Catalysed by dihydroceramidase: ACER3 (112606759); acid ceramidase: ASAH1; neutral ceramidase: ASAH2.
- Sphinganine <=> Sphinganine 1-phosphate. Sphinganine 1-phosphate + H2O <=> Sphinganine + Orthophosphate (R06520, EC 3.1.3.4). Catalysed by phospholipid phosphatase: PLPP2, PLPP3, PLPP1; sphingosine-1-phosphate phosphatase 1: SGPP1 (112629436); sphingosine-1-phosphate phosphotase 2: SGPP2 (112636112).
- Phytosphingosine <=> Phytoceramide. Phytoceramide + H2O <=> Fatty acid + Phytosphingosine (R06528, EC 3.5.1.23). Catalysed by acid ceramidase: ASAH1; neutral ceramidase: ASAH2.
- N-Acylsphingosine <=> Ceramide 1-phosphate. ATP + N-Acylsphingosine <=> ADP + Ceramide 1-phosphate (R01495, EC 2.7.1.138). Catalysed by ceramide kinase: CERK (112633301).
- N-Acylsphingosine <=> Sphingosine. Acyl-CoA + Sphingosine <=> CoA + N-Acylsphingosine (R01496, EC 2.3.1.291, 2.3.1.297, 2.3.1.298, 2.3.1.299). Catalysed by sphingoid base N-stearoyltransferase: CERS1; sphingoid base N-palmitoyltransferase: CERS5, CERS6; very-long-chain ceramide synthase: CERS4, CERS2; very-long-chain ceramide synthase / ultra-long-chain ceramide synthase: CERS3.
- Sphingosine <=> Psychosine. UDP-alpha-D-galactose + Sphingosine <=> UDP + Psychosine (R01928, EC 2.4.1.47). Catalysed by ceramide galactosyltransferase: UGT8.
- Sphingosine <=> Sphingosine 1-phosphate. Sphingosine 1-phosphate + H2O <=> Sphingosine + Orthophosphate (R06521, EC 3.1.3.4). Catalysed by phospholipid phosphatase: PLPP2, PLPP3, PLPP1; sphingosine-1-phosphate phosphatase 1: SGPP1; sphingosine-1-phosphate phosphotase 2: SGPP2.
- Sphingosine <=> Psychosine. Psychosine + H2O <=> D-Galactose + Sphingosine (R13179, EC 3.2.1.46). Catalysed by galactosylceramidase: GALC (112628582).
- N-Acylsphingosine <=> Glucosylceramide. Glucosylceramide + H2O <=> D-Glucose + N-Acylsphingosine (R01498, EC 3.2.1.45). Catalysed by glucosylceramidase: GBA1 (112622345); non-lysosomal glucosylceramidase: GBA2 (112608310).
- N-Acylsphingosine <=> Sphingomyelin. Sphingomyelin + H2O <=> N-Acylsphingosine + Choline phosphate (R02541, EC 3.1.4.12). Catalysed by sphingomyelin phosphodiesterase: SMPD1 (112605707); sphingomyelin phosphodiesterase 2: SMPD2 (112623735); sphingomyelin phosphodiesterase 3: SMPD3 (112614073); sphingomyelin phosphodiesterase 4: 112633130, SMPD4 (112636172); ectonucleotide pyrophosphatase/phosphodiesterase family member 7: ENPP7 (112609899).
- N-Acylsphingosine <=> Galactosylceramide. Galactosylceramide + H2O <=> D-Galactose + N-Acylsphingosine (R03617, EC 3.2.1.46). Catalysed by galactosylceramidase: GALC.
- Galactosylceramide <=> GM4. Galactosylceramide + N-Acetylneuraminate <=> GM4 + H2O (R04018, EC 3.2.1.18). Catalysed by sialidase-1: NEU1 (112622123); sialidase-2/3/4: NEU3 (112606612), NEU4 (112636262), NEU2 (112636698).
- Galactosylceramide <=> Sulfatide. Sulfatide + H2O <=> Galactosylceramide + Sulfate (R04856, EC 3.1.6.8). Catalysed by arylsulfatase A: 112617757, ARSA (112617758).
- N-Acylsphingosine <=> Ceramide 1-phosphate. Ceramide 1-phosphate + H2O <=> N-Acylsphingosine + Orthophosphate (R06522, EC 3.1.3.4). Catalysed by phospholipid phosphatase: PLPP2, PLPP3, PLPP1; sphingosine-1-phosphate phosphatase 1: SGPP1; sphingosine-1-phosphate phosphotase 2: SGPP2.
- N-Acylsphingosine <=> Sphingomyelin. N-Acylsphingosine + Phosphatidylcholine <=> Sphingomyelin + 1,2-Diacyl-sn-glycerol (R08969, EC 2.7.8.27). Catalysed by sphingomyelin synthase / ceramide phosphoethanolamine synthase / phosphatidylethanolamine phospholipase C: SGMS2 (112624680), SGMS1 (112631808).
- S-(Hydroxymethyl)glutathione <=> S-Formylglutathione. S-(Hydroxymethyl)glutathione + NAD+ <=> S-Formylglutathione + NADH + H+ (R06983, EC 1.1.1.284). Catalysed by S-(hydroxymethyl)glutathione dehydrogenase / alcohol dehydrogenase: ADH5.
- S-Formylglutathione <=> Formate. S-Formylglutathione + H2O <=> Formate + Glutathione (R00527, EC 3.1.2.12). Catalysed by S-formylglutathione hydrolase: ESD (112610979).
- (GlcNAc)2 (Man)5 (Asn)1 <=> (GlcNAc)3 (Man)5 (Asn)1. UDP-N-acetyl-D-glucosamine + G00012 <=> UDP + G00013 (R05983, EC 2.4.1.101). Catalysed by alpha-1,3-mannosyl-glycoprotein beta-1,2-N-acetylglucosaminyltransferase: MGAT1 (112625714).
- (GalNAc)2 (GlcA)1 (S)2 <=> DWA-2. G12336 + H2O <=> DWA-2 + N-Acetylgalactosamine 4-sulfate (R07825, EC 3.2.1.35). Catalysed by hyaluronoglucosaminidase: HYAL2, HYAL3, HYAL1, SPAM1, HYAL4, 112621682.
- Molybdoenzyme molybdenum cofactor <=> Thio-molybdenum cofactor. Molybdoenzyme molybdenum cofactor + L-Cysteine + Reduced acceptor + H+ <=> Thio-molybdenum cofactor + L-Alanine + H2O + Acceptor (R11583, EC 2.8.1.9). Catalysed by molybdenum cofactor sulfurtransferase: MOCOS (112611441).
- Dopamine <=> 3,4-Dihydroxyphenylacetaldehyde. Dopamine + H2O + Oxygen <=> 3,4-Dihydroxyphenylacetaldehyde + Ammonia + Hydrogen peroxide (R04300, EC 1.4.3.21, 1.4.3.4). Catalysed by monoamine oxidase: MAOA, MAOB; primary-amine oxidase: AOC2, 112616946, AOC3.
- Dopamine <=> 3-Methoxytyramine. S-Adenosyl-L-methionine + Dopamine <=> S-Adenosyl-L-homocysteine + 3-Methoxytyramine (R04301, EC 2.1.1.6). Catalysed by catechol O-methyltransferase: 112606443, COMT (112633695).
- 3-Methoxytyramine <=> 3-Methoxy-4-hydroxyphenylacetaldehyde. 3-Methoxytyramine + H2O + Oxygen <=> 3-Methoxy-4-hydroxyphenylacetaldehyde + Hydrogen peroxide + Ammonia (R04890, EC 1.4.3.4). Catalysed by monoamine oxidase: MAOA, MAOB.
- 3-Methoxy-4-hydroxyphenylacetaldehyde <=> Homovanillate. 3-Methoxy-4-hydroxyphenylacetaldehyde + NAD+ + H2O <=> Homovanillate + NADH + H+ (R04888, EC 1.2.1.5). Catalysed by aldehyde dehydrogenase (NAD(P)+): ALDH3B2, ALDH3B1, ALDH3A1.
- Homovanillate <=> 3,4-Dihydroxyphenylacetate. S-Adenosyl-L-methionine + 3,4-Dihydroxyphenylacetate <=> S-Adenosyl-L-homocysteine + Homovanillate (R03304, EC 2.1.1.6). Catalysed by catechol O-methyltransferase: 112606443, COMT.
- 3-Methoxy-4-hydroxyphenylacetaldehyde <=> Homovanillate. 3-Methoxy-4-hydroxyphenylacetaldehyde + NADP+ + H2O <=> Homovanillate + NADPH + H+ (R04889, EC 1.2.1.5). Catalysed by aldehyde dehydrogenase (NAD(P)+): ALDH3B2, ALDH3B1, ALDH3A1.
- gamma-L-Glutamyl-L-cysteine <=> 5-Oxoproline + L-Cysteine (R02743, EC 4.3.2.9). Catalysed by gamma-glutamylcyclotransferase: GGCT (112621323).
- 5-Oxoproline <=> L-Glutamate. ATP + 5-Oxoproline + 2 H2O <=> ADP + Orthophosphate + L-Glutamate (R00251, EC 3.5.2.9). Catalysed by 5-oxoprolinase (ATP-hydrolysing): OPLAH (112630118).
- Propanoate <=> Propanoyl-CoA. ATP + Propanoate + CoA <=> AMP + Diphosphate + Propanoyl-CoA (R00925, EC 6.2.1.1, 6.2.1.17). Catalysed by acetyl-CoA synthetase: ACSS2, ACSS1; propionyl-CoA synthetase: ACSS3 (112634503).
- D-Tagatose 6-phosphate <=> D-Tagatose 1,6-bisphosphate. D-Tagatose 6-phosphate + ATP <=> D-Tagatose 1,6-bisphosphate + ADP (R03236, EC 2.7.1.11). Catalysed by 6-phosphofructokinase 1: PFKP, PFKL, PFKM.
- D-Tagatose 6-phosphate <=> D-Tagatose 1,6-bisphosphate. CTP + D-Tagatose 6-phosphate <=> CDP + D-Tagatose 1,6-bisphosphate (R03237, EC 2.7.1.11). Catalysed by 6-phosphofructokinase 1: PFKP, PFKL, PFKM.
- D-Tagatose 6-phosphate <=> D-Tagatose 1,6-bisphosphate. UTP + D-Tagatose 6-phosphate <=> UDP + D-Tagatose 1,6-bisphosphate (R03238, EC 2.7.1.11). Catalysed by 6-phosphofructokinase 1: PFKP, PFKL, PFKM.
- D-Tagatose 6-phosphate <=> D-Tagatose 1,6-bisphosphate. ITP + D-Tagatose 6-phosphate <=> IDP + D-Tagatose 1,6-bisphosphate (R03239, EC 2.7.1.11). Catalysed by 6-phosphofructokinase 1: PFKP, PFKL, PFKM.
- D-myo-Inositol 1,4,5-trisphosphate <=> 1D-myo-Inositol 1,4-bisphosphate. D-myo-Inositol 1,4,5-trisphosphate + H2O <=> 1D-myo-Inositol 1,4-bisphosphate + Orthophosphate (R03394, EC 3.1.3.56). Catalysed by inositol polyphosphate 5-phosphatase INPP5A: INPP5A; inositol polyphosphate 5-phosphatase INPP5J/K: INPP5K, INPP5J.
- 1D-myo-Inositol 1,4-bisphosphate <=> myo-Inositol 4-phosphate. 1D-myo-Inositol 1,4-bisphosphate + H2O <=> myo-Inositol 4-phosphate + Orthophosphate (R03393, EC 3.1.3.57). Catalysed by inositol polyphosphate 1-phosphatase: INPP1.
- myo-Inositol 4-phosphate <=> myo-Inositol. myo-Inositol 4-phosphate + H2O <=> myo-Inositol + Orthophosphate (R01186, EC 3.1.3.25). Catalysed by myo-inositol-1(or 4)-monophosphatase: IMPA2, IMPA1.
- D-myo-Inositol 1,4,5-trisphosphate <=> 1D-myo-Inositol 1,3,4,5-tetrakisphosphate. 1D-myo-Inositol 1,3,4,5-tetrakisphosphate + H2O <=> D-myo-Inositol 1,4,5-trisphosphate + Orthophosphate (R03434, EC 3.1.3.62). Catalysed by multiple inositol-polyphosphate phosphatase / 2,3-bisphosphoglycerate 3-phosphatase: MINPP1.
- 1D-myo-Inositol 1,3,4,5-tetrakisphosphate <=> 1D-myo-Inositol 1,3,4-trisphosphate. ATP + 1D-myo-Inositol 1,3,4-trisphosphate <=> ADP + 1D-myo-Inositol 1,3,4,5-tetrakisphosphate (R03428, EC 2.7.1.159). Catalysed by inositol-1,3,4-trisphosphate 5/6-kinase / inositol-tetrakisphosphate 1-kinase: ITPK1.
- D-myo-Inositol 1,4,5-trisphosphate <=> 1D-myo-Inositol 1,4,5,6-tetrakisphosphate. ATP + D-myo-Inositol 1,4,5-trisphosphate <=> ADP + 1D-myo-Inositol 1,4,5,6-tetrakisphosphate (R05800, EC 2.7.1.151). Catalysed by inositol-polyphosphate multikinase: IPMK.
